One subsystem of BiGGr 562_29093, a genome-scale metabolic model of Escherichia coli (genome 562.29093): 24 reactions and 24 genes.
The model file names no subsystems; reactions are grouped by the subsystem or pathway that their identifiers have in BiGG, VMH, KEGG or MetaCyc, so a group may be only a fragment of its pathway.

1. 3-deoxy-D-arabino-heptulosonate 7-phosphate synthetase, EC 2.5.1.54
   D-erythrose 4-phosphate(2-) + H2O + phosphonatoenolpyruvate => 7-phospho-2-dehydro-3-deoxy-D-arabino-heptonate + phosphate  (cytosol)
   Genes: ALAOHMFO_01695 or ALAOHMFO_04766 or ALAOHMFO_00094

2. 3-dehydroquinate synthase, EC 4.2.3.4
   7-phospho-2-dehydro-3-deoxy-D-arabino-heptonate => 3-dehydroquinate + phosphate  (cytosol)
   Genes: ALAOHMFO_02710

3. 3-dehydroquinate dehydratase, irreversible, EC 4.2.1.10
   3-dehydroquinate => 3-dehydroshikimate + H2O  (cytosol)
   Genes: ALAOHMFO_00107

4. shikimate dehydrogenase, EC 1.1.1.25, 1.1.1.282
   3-dehydroshikimate + hydron + NADPH(4-) <=> NADP(3-) + shikimate  (cytosol)
   Genes: ALAOHMFO_02616 or ALAOHMFO_00108

5. Quinate dehydrogenase (NADP)
   NADP(3-) + (-)-quinic acid => 3-dehydroquinate + 2 hydron + NADPH(4-)  (cytosol)
   Genes: ALAOHMFO_00108

6. indole-3-glycerol-phosphate synthase, EC 4.1.1.48
   1-(2-carboxylatophenylamino)-1-deoxy-D-ribulose 5-phosphate(3-) + hydron => (1S,2R)-1-C-(indol-3-yl)glycerol 3-phosphate(2-) + CO2 + H2O  (cytosol)
   Genes: ALAOHMFO_00554

7. tryptophan synthase (indoleglycerol phosphate), EC 4.1.2.8, 4.2.1.20
   (1S,2R)-1-C-(indol-3-yl)glycerol 3-phosphate(2-) => glyceraldehyde 3-phosphate(2-) + 3H-indole  (cytosol)
   Genes: ALAOHMFO_00556 and ALAOHMFO_00555

8. Tryptophanase (L-tryptophan), EC 4.1.99.1
   H2O + L-tryptophan zwitterion <=> 3H-indole + ammonium + pyruvate  (cytosol)
   Genes: ALAOHMFO_03049

9. tryptophan synthase (indole), EC 4.2.1.122, 4.2.1.20
   3H-indole + L-serine => H2O + L-tryptophan zwitterion  (cytosol)
   Genes: ALAOHMFO_00556 and ALAOHMFO_00555

10. tryptophan synthase (indoleglycerol phosphate), EC 4.2.1.20
   (1S,2R)-1-C-(indol-3-yl)glycerol 3-phosphate(2-) + L-serine => glyceraldehyde 3-phosphate(2-) + H2O + L-tryptophan zwitterion  (cytosol)
   Genes: ALAOHMFO_00556 and ALAOHMFO_00555

11. prephenate dehydratase, EC 4.2.1.51, 4.2.1.91
   hydron + prephenate(2-) => CO2 + H2O + keto-phenylpyruvate  (cytosol)
   Genes: ALAOHMFO_01693

12. phenylalanine transaminase, EC 2.6.1.1, 2.6.1.5, 2.6.1.57
   2-oxoglutarate(2-) + L-phenylalanine zwitterion <=> L-glutamate(1-) + keto-phenylpyruvate  (cytosol)
   Genes: ALAOHMFO_03493 or ALAOHMFO_04946 or ALAOHMFO_03119

13. tyrosine transaminase, EC 2.6.1.1, 2.6.1.5, 2.6.1.57
   2-oxoglutarate(2-) + L-tyrosine <=> 3-(4-hydroxyphenyl)pyruvate + L-glutamate(1-)  (cytosol)
   Genes: ALAOHMFO_03493 or ALAOHMFO_04946 or ALAOHMFO_03119

14. shikimate kinase, EC 2.7.1.71
   ATP(4-) + shikimate => ADP(3-) + hydron + 3-phosphonatoshikimate(3-)  (cytosol)
   Genes: ALAOHMFO_02711 or ALAOHMFO_04346

15. 3-phosphoshikimate 1-carboxyvinyltransferase, EC 2.5.1.19
   phosphonatoenolpyruvate + 3-phosphonatoshikimate(3-) <=> 5-O-(1-carboxylatovinyl)-3-phosphonatoshikimate + phosphate  (cytosol)
   Genes: ALAOHMFO_04926

16. chorismate synthase, EC 4.2.3.5
   5-O-(1-carboxylatovinyl)-3-phosphonatoshikimate => chorismate(2-) + phosphate  (cytosol)
   Genes: ALAOHMFO_01313

17. anthranilate synthase, EC 4.1.3.27
   chorismate(2-) + L-glutamine => anthranilate + L-glutamate(1-) + hydron + pyruvate  (cytosol)
   Genes: ALAOHMFO_00553 and ALAOHMFO_00552

18. anthranilate phosphoribosyltransferase, EC 2.4.2.18
   anthranilate + 5-O-phosphonato-alpha-D-ribofuranosyl diphosphate(5-) => diphosphate(3-) + N-(5-phosphonato-beta-D-ribosyl)anthranilate  (cytosol)
   Genes: ALAOHMFO_00553

19. phosphoribosylanthranilate isomerase (irreversible), EC 5.3.1.24
   N-(5-phosphonato-beta-D-ribosyl)anthranilate => 1-(2-carboxylatophenylamino)-1-deoxy-D-ribulose 5-phosphate(3-)  (cytosol)
   Genes: ALAOHMFO_00554

20. acetyl-CoA:anthranilate acetyltransferase
   acetyl-CoA(4-) + anthranilate => N-acetylanthranilate + coenzyme A(4-)  (cytosol)
   Genes: ALAOHMFO_00321

21. chorismate mutase, EC 5.4.99.5
   chorismate(2-) => prephenate(2-)  (cytosol)
   Genes: ALAOHMFO_01693 or ALAOHMFO_01694

22. prephenate dehydrogenase, EC 1.3.1.12
   NAD(1-) + prephenate(2-) => 3-(4-hydroxyphenyl)pyruvate + CO2 + NADH(2-)  (cytosol)
   Genes: ALAOHMFO_01694

23. phospho-L-tyrosine phosphatase (periplasmic)
   H2O + O(4)-phosphonatotyrosine(2-) => phosphate + L-tyrosine  (periplasm)
   Genes: ALAOHMFO_03495

24. Quinate dehydrogenase, EC 1.1.1.24, 1.1.1.282
   NAD(1-) + (-)-quinic acid => 3-dehydroquinate + 2 hydron + NADH(2-)  (cytosol)
   Genes: ALAOHMFO_00108

Genes: ALAOHMFO_02616, ALAOHMFO_00108, ALAOHMFO_03049, ALAOHMFO_00556, ALAOHMFO_00555, ALAOHMFO_04926, ALAOHMFO_00553, ALAOHMFO_00552, ALAOHMFO_01693, ALAOHMFO_01694, ALAOHMFO_01313, ALAOHMFO_00554, ALAOHMFO_00107, ALAOHMFO_01695, ALAOHMFO_04766, ALAOHMFO_00094, ALAOHMFO_03493, ALAOHMFO_04946, ALAOHMFO_03119, ALAOHMFO_00321, ALAOHMFO_03495, ALAOHMFO_02711, ALAOHMFO_04346, ALAOHMFO_02710

Subsystem: Tyrosine, Tryptophan, and Phenylalanine Metabolism